Reactions with no subsystem in Lactiplantibacillus plantarum (part 1 of 2)
Subsystem of Lactobacillus plantarum strain P42 (Tjmoutinho/Lactobacillus), a genome-scale metabolic model of Lactiplantibacillus plantarum. It holds 287 reactions and 246 genes.

reaction | equation | compartment | EC | gene rule | PMID
N-Acyl-L-aspartate amidohydrolase | H2O + N-Acyl-L-aspartate ⇌ L-Aspartate + Carboxylic acid | cytosol | 3.5.1.15 | 1590_._329_._peg_._2010 | -
aminopeptidase | H2O + gly-asp-L ⇌ Glycine + L-Aspartate | cytosol | 3.4.13.18 | 1590_._329_._peg_._2304 or 1590_._329_._peg_._583 | -
Gly-Phe aminopeptidase | H2O + Gly-Phe ⇌ Glycine + L-Phenylalanine | cytosol | 3.4.11.2 | 1590_._329_._peg_._2304 or 1590_._329_._peg_._583 | -
aminopeptidase | H2O + L-alanylglycine ⇌ Glycine + L-Alanine | cytosol | 3.4.13.18 | 1590_._329_._peg_._2304 or 1590_._329_._peg_._583 | -
Gly-Try aminopeptidase | H2O + Gly-Tyr ⇌ Glycine + L-Tyrosine | cytosol | 3.4.11.2 | 1590_._329_._peg_._2304 or 1590_._329_._peg_._583 | -
aminopeptidase | H2O + Gly-Gln ⇌ Glycine + L-Glutamine | cytosol | 3.4.13.18 | 1590_._329_._peg_._2304 or 1590_._329_._peg_._583 | -
Gly-Cys aminopeptidase | H2O + Gly-Cys ⇌ Glycine + L-Cysteine | cytosol | 3.4.11.2 | 1590_._329_._peg_._2304 or 1590_._329_._peg_._583 | -
methionyl aminopeptidase | H2O + gly-glu-L ⇌ L-Glutamate + Glycine | cytosol | - | 1590_._329_._peg_._2304 or 1590_._329_._peg_._583 | -
10-Formyltetrahydrofolate:L-glutamate ligase (ADP-forming) | ATP + L-Glutamate + 10-Formyltetrahydrofolate → ADP + Phosphate + H+ + 10-Formyl-THF-L-glutamate | cytosol | 6.3.2.12, 6.3.2.17 | (1590_._329_._peg_._1898 or 1590_._329_._peg_._2259) and (1590_._329_._peg_._1898 or 1590_._329_._peg_._2259) | -
methionyl aminopeptidase | H2O + ala-L-glu-L ⇌ L-Glutamate + L-Alanine | cytosol | - | 1590_._329_._peg_._2304 or 1590_._329_._peg_._583 | -
4-Hydroxy-L-glutamate:2-oxoglutarate aminotransferase | 2-Oxoglutarate + 4-Hydroxy-L-glutamate ⇌ L-Glutamate + 4-Hydroxy-2-oxoglutarate | cytosol | 2.6.1.23 | 1590_._329_._peg_._1611 or 1590_._329_._peg_._2065 or 1590_._329_._peg_._2066 or 1590_._329_._peg_._2742 or 1590_._329_._peg_._3152 or 1590_._329_._peg_._3166 or 1590_._329_._peg_._711 | -
ATP:L-glutamate 1-phosphotransferase | ATP + L-Glutamate + H+ ⇌ ADP + L-Glutamyl 1-phosphate | cytosol | 2.7.2.13 | 1590_._329_._peg_._1536 | -
GramPositiveBiomass auto biomass | 41.2914 ATP + 0.00793966 NAD + 0.00793966 NADP + 0.00793966 CoA + 0.00793966 FAD + 0.00793966 Pyridoxal phosphate + 0.00793966 S-Adenosyl-L-methionine + 0.261005 L-Glutamate + 0.00793966 Heme + 0.00793966 Mn2+ + 0.409331 Glycine + 0.00793966 Zn2+ + 0.267561 L-Alanine + 0.0424026 GTP + 0.323695 L-Lysine + 0.148326 L-Aspartate + 0.00793966 GSH + 0.00793966 Sulfate + 0.193398 L-Arginine + 0.0261242 CTP + 0.261005 L-Glutamine + 0.216753 L-Serine + 0.00793966 TPP + 0.00793966 Cu2+ + 0.113498 L-Methionine + 0.0282247 UTP + 0.00793966 Ca2+ + 0.0544956 L-Tryptophan + 0.176189 L-Phenylalanine + 41.257 H+ + 0.11104 L-Tyrosine + 0.056954 L-Cysteine + 0.00793966 Tetrahydrofolate + 0.00793966 Cl- + 0.34746 L-Leucine + 0.0149236 dATP + 0.00793966 Putrescine + 0.0819482 L-Histidine + 0.161028 L-Proline + 0.148326 L-Asparagine + 0.00793966 Co2+ + 0.307716 L-Valine + 0.186842 L-Threonine + 0.00793966 Calomide + 0.00793966 10-Formyltetrahydrofolate + 0.00793966 K+ + 0.00793966 Riboflavin + 0.0119513 dGTP + 0.00793966 Mg + 0.00793966 Spermidine + 0.270429 L-Isoleucine + 0.00793966 5-Methyltetrahydrofolate + 0.0119513 dCTP + 0.0149236 TTP + 0.00793966 Siroheme + 0.00180606 Bactoprenyl diphosphate + 0.00793966 Fe2+ + 0.00793966 fe3 + 0.00180606 tcam + 0.00793966 ACP + 0.00793966 2-Demethylmenaquinone 8 + 0.00793966 Menaquinone 8 + 0.00858713 phosphatidylethanolamine dioctadecanoyl + 0.00858713 Phosphatidylglycerol dioctadecanoyl + 0.00793966 Ubiquinone-8 + 0.00180606 Peptidoglycan polymer (n subunits) + 0.00180606 glycerol teichoic acid (n=45), linked, unsubstituted + 0.00180606 glycerol teichoic acid (n=45), linked, D-ala substituted + 0.00180606 glycerol teichoic acid (n=45), linked, glucose substituted + 0.00858713 Diisoheptadecanoylphosphatidylethanolamine + 0.00858713 Dianteisoheptadecanoylphosphatidylethanolamine + 0.00858713 Diisoheptadecanoylphosphatidylglycerol + 0.00858713 Dianteisoheptadecanoylphosphatidylglycerol + 0.00180606 Stearoyllipoteichoic acid (n=24), linked, unsubstituted + 0.00180606 Isoheptadecanoyllipoteichoic acid (n=24), linked, unsubstituted + 0.00180606 Anteisoheptadecanoyllipoteichoic acid (n=24), linked, unsubstituted + 0.00180606 Stearoyllipoteichoic acid (n=24), linked, glucose substituted + 0.00180606 Isoheptadecanoyllipoteichoic acid (n=24), linked, glucose substituted + 0.00180606 Anteisoheptadecanoyllipoteichoic acid (n=24), linked, glucose substituted + 0.00180606 Stearoyllipoteichoic acid (n=24), linked, N-acetyl-D-glucosamine + 0.00180606 Isoheptadecanoyllipoteichoic acid (n=24), linked, N-acetyl-D-glucosamine + 0.00180606 Anteisoheptadecanoyllipoteichoic acid (n=24), linked, N-acetyl-D-glucosamine + 0.00180606 Stearoyllipoteichoic acid (n=24), linked, D-alanine substituted + 0.00180606 Isoheptadecanoyllipoteichoic acid (n=24), linked, D-alanine substituted + 0.00180606 Anteisoheptadecanoyllipoteichoic acid (n=24), linked, D-alanine substituted + 0.00858713 Stearoylcardiolipin (B. subtilis) + 0.00858713 Isoheptadecanoylcardiolipin (B. subtilis) + 0.00858713 Anteisoheptadecanoylcardiolipin (B. subtilis) + Protein biosynthesis + DNA replication + RNA transcription → 45.354 H2O + 41.257 ADP + 41.2491 Phosphate + 0.184896 PPi + 0.00793966 Dimethylbenzimidazole + 0.00793966 Cobinamide + Biomass + 0.00793966 apo-ACP + 0.00722423 Peptidoglycan polymer (n-1 subunits) | cytosol | - | - | -
Teichoic acid (glucose substituted) export | Prenol-45n teichoic acid-glucose substituted + Peptidoglycan polymer (n-1 subunits) ⇌ H+ + Undecaprenylphosphate + glycerol teichoic acid (n=45), linked, glucose substituted | cytosol | 3.6.3.40 | 1590_._329_._peg_._1687 and 1590_._329_._peg_._1688 | -
Teichoic acid (unsubstituted) export | Prenol-45n teichoic acid + Peptidoglycan polymer (n-1 subunits) ⇌ H+ + Undecaprenylphosphate + glycerol teichoic acid (n=45), linked, unsubstituted | cytosol | 3.6.3.40 | 1590_._329_._peg_._1687 and 1590_._329_._peg_._1688 | -
Teichoic acid (D-alanine substituted) export | Prenol-45n teichoic acid-alanine substituted + Peptidoglycan polymer (n-1 subunits) ⇌ H+ + Undecaprenylphosphate + glycerol teichoic acid (n=45), linked, D-ala substituted | cytosol | 3.6.3.40 | 1590_._329_._peg_._1687 and 1590_._329_._peg_._1688 | -
Peptidoglycan subunit synthesis | Undecaprenyl-diphospho-N-acetylmuramoyl--N-acetylglucosamine-L-ala-D-glu-meso-2-6-diaminopimeloyl-D-ala-D-ala + Peptidoglycan polymer (n-1 subunits) ⇌ Bactoprenyl diphosphate + Peptidoglycan polymer (n subunits) | cytosol | - | 1590_._329_._peg_._2745 or 1590_._329_._peg_._722 | -
methionyl aminopeptidase | H2O + ala-L-Thr-L ⇌ L-Alanine + L-Threonine | cytosol | - | 1590_._329_._peg_._2304 or 1590_._329_._peg_._583 | -
aminopeptidase | H2O + Ala-Gln ⇌ L-Alanine + L-Glutamine | cytosol | 3.4.13.18 | 1590_._329_._peg_._2304 or 1590_._329_._peg_._583 | -
aminopeptidase | H2O + ala-L-asp-L ⇌ L-Alanine + L-Aspartate | cytosol | 3.4.13.18 | 1590_._329_._peg_._2304 or 1590_._329_._peg_._583 | -
aminopeptidase | H2O + Ala-His ⇌ L-Alanine + L-Histidine | cytosol | 3.4.13.18 | 1590_._329_._peg_._2304 or 1590_._329_._peg_._583 | -
methionyl aminopeptidase | H2O + H+ + met-L-ala-L ⇌ L-Alanine + L-Methionine | cytosol | - | 1590_._329_._peg_._2304 or 1590_._329_._peg_._583 | -
aminopeptidase | H2O + Gly-Met ⇌ Glycine + L-Methionine | cytosol | 3.4.13.18 | 1590_._329_._peg_._2304 or 1590_._329_._peg_._583 | -
Gly-Leu aminopeptidase | H2O + Gly-Leu ⇌ Glycine + L-Leucine | cytosol | 3.4.11.2 | 1590_._329_._peg_._2304 or 1590_._329_._peg_._583 | -
Glycodeoxycholate amidohydrolase | H2O + Glycodeoxycholate ⇌ Glycine + Deoxycholate | cytosol | 3.5.1.24 | 1590_._329_._peg_._861 | -
methionyl aminopeptidase | H2O + gly-asn-L ⇌ Glycine + L-Asparagine | cytosol | - | 1590_._329_._peg_._2304 or 1590_._329_._peg_._583 | -
Taurodeoxycholate amidohydrolase | H2O + Taurodeoxycholate ⇌ Taurine + Deoxycholate | cytosol | 3.5.1.24 | 1590_._329_._peg_._861 | -
L-Histidinol:NAD+ oxidoreductase | H2O + 2 NAD + L-Histidinol ⇌ 2 NADH + 3 H+ + L-Histidine | cytosol | 1.1.1.23 | 1590_._329_._peg_._2902 | -
thiazole phosphate synthesis | ATP + L-Tyrosine + L-Cysteine + 1-deoxy-D-xylulose5-phosphate → H2O + CO2 + PPi + AMP + L-Alanine + 2 H+ + 4-Methyl-5--2-phosphoethyl-thiazole + 4-Hydroxy-benzylalcohol | cytosol | - | 1590_._329_._peg_._1066 | -
O-Succinyl-L-homoserine succinate-lyase (adding cysteine) | Succinate + H+ + Cystathionine ⇌ L-Cysteine + O-Succinyl-L-homoserine | cytosol | 2.5.1.48 | 1590_._329_._peg_._2027 | -
O-Acylcarnitine acylhydrolase | H2O + O-Acylcarnitine ⇌ Carboxylic acid + H+ + Carnitine | cytosol | 3.1.1.28 | 1590_._329_._peg_._3095 | -
rxn07056 | H2O + Amide ⇌ NH3 + Carboxylic acid | cytosol | 3.5.1.1, 3.5.1.12, 3.5.1.19 | 1590_._329_._peg_._161 or 1590_._329_._peg_._2911 or 1590_._329_._peg_._349 or 1590_._329_._peg_._41 | -
palmitoyl-lipoteichoic acid synthesis (n=24), linked, glucose substituted | 24 UDP-glucose + Palmitoyllipoteichoic acid (n=24), linked, unsubstituted ⇌ 24 UDP + Palmitoyllipoteichoic acid (n=24), linked, glucose substituted | cytosol | 2.4.1.52 | 1590_._329_._peg_._2560 or 1590_._329_._peg_._2561 or 1590_._329_._peg_._2563 or 1590_._329_._peg_._3067 | -
[Acyl-carrier-protein] acetyltransferase | CoA + Myristoyl-ACP ⇌ Myristoyl-CoA + ACP | cytosol | - | 1590_._329_._peg_._650 | -
stearyl-ACP:[acyl-carrier-protein] transferase | CoA + H+ + Octodecanoyl-ACP ⇌ strcoa + ACP | cytosol | 2.3.1.3 | 1590_._329_._peg_._650 | -
13-methyl-tetra-decanoyl-ACP:[acyl-carrier-protein] transferase | CoA + 2 H+ + 13-methyl-tetra-decanoyl-ACP ⇌ fa3coa + ACP | cytosol | 2.3.1.0 | 1590_._329_._peg_._650 | -
2-methylbutanoyl-CoA:[acyl-carrier-protein] transferase | 2-Methylbutyryl-CoA + ACP ⇌ CoA + H+ + 2-methylbutyryl-ACP | cytosol | 2.3.1.0 | 1590_._329_._peg_._650 | -
4-methyl-3-oxo-hexanoyl-ACP:malonyl-[acyl-carrier-protein] C-acyltransferase (decarboxylating) | Malonyl-acyl-carrierprotein- + 2-methylbutyryl-ACP → CO2 + ACP + 4-methyl-3-oxo-hexanoyl-ACP | cytosol | 2.3.1.0 | (1590_._329_._peg_._2424 or 1590_._329_._peg_._648) and 1590_._329_._peg_._652 | -
2-methylpropionyl-CoA:[acyl-carrier-protein] transferase | Isobutyryl-CoA + ACP ⇌ CoA + H+ + isobutyryl-ACP | cytosol | 2.3.1.0 | 1590_._329_._peg_._650 | -
2-methylpropionyl-ACP:malonyl-[acyl-carrier-protein] C-acyltransferase (decarboxylating) | Malonyl-acyl-carrierprotein- + isobutyryl-ACP → CO2 + ACP + 4-methyl-3-oxo-pentanoyl-ACP | cytosol | 2.3.1.0 | (1590_._329_._peg_._2424 or 1590_._329_._peg_._648) and 1590_._329_._peg_._652 | -
14-methyl-hexa-decanoyl-ACP:[acyl-carrier-protein] transferase | CoA + 2 H+ + 14-methyl-hexa-decanoyl-ACP ⇌ fa12coa + ACP | cytosol | 2.3.1.0 | 1590_._329_._peg_._650 | -
anteisoheptadecanoyl-glycerol-3-phosphate O-acyltransferase | Glycerol-3-phosphate + fa12coa → CoA + 1-anteisoheptadecanoyl-sn-glycerol 3-phosphate | cytosol | 2.3.1.15 | - | -
anteisoheptadecanoyl-1-acylglycerol-3-phosphate O-acyltransferase | fa12coa + 1-anteisoheptadecanoyl-sn-glycerol 3-phosphate → CoA + H+ + 1,2-dianteisoheptadecanoyl-sn-glycerol 3-phosphate | cytosol | 2.3.1.51 | - | -
anteisoheptadecanoyl-phosphatidate cytidylyltransferase | CTP + 1,2-dianteisoheptadecanoyl-sn-glycerol 3-phosphate ⇌ PPi + H+ + CDP-1,2-dianteisoheptadecanoylglycerol | cytosol | 2.7.7.41 | 1590_._329_._peg_._903 | -
anteisoheptadecanoyl-CDPdiacylglycerol:sn-glycerol-3-phosphate 3-phosphatidyltransferase | Glycerol-3-phosphate + CDP-1,2-dianteisoheptadecanoylglycerol ⇌ CMP + Dianteisoheptadecanoylphosphatidylglycerophosphate | cytosol | 2.7.8.5 | 1590_._329_._peg_._1883 | -
anteisoheptadecanoyl-Phosphatidylglycerophosphate phosphohydrolase | H2O + Dianteisoheptadecanoylphosphatidylglycerophosphate → Phosphate + H+ + Dianteisoheptadecanoylphosphatidylglycerol | cytosol | 3.1.3.27 | - | -
anteisoheptadecanoyl-cardiolipin synthase | 2 Dianteisoheptadecanoylphosphatidylglycerol → Glycerol + Anteisoheptadecanoylcardiolipin (B. subtilis) | cytosol | - | - | -
Glycerophosphodiester phosphodiesterase (Glycerophosphoglycerol) | H2O + Glycerophosphoglycerol ⇌ H+ + Glycerol-3-phosphate + Glycerol | cytosol | 3.1.4.46 | 1590_._329_._peg_._1992 or 1590_._329_._peg_._2579 or 1590_._329_._peg_._568 | -
isopentadecanoyl-CDPdiacylglycerol:sn-glycerol-3-phosphate 3-phosphatidyltransferase | Glycerol-3-phosphate + CDP-1,2-diisopentadecanoylglycerol ⇌ CMP + Diisopentadecanoylphosphatidylglycerophosphate | cytosol | 2.7.8.5 | 1590_._329_._peg_._1883 | -
anteisopentadecanoyl-CDPdiacylglycerol:sn-glycerol-3-phosphate 3-phosphatidyltransferase | Glycerol-3-phosphate + CDP-1,2-dianteisopentadecanoylglycerol ⇌ CMP + Dianteisopentadecanoylphosphatidylglycerophosphate | cytosol | 2.7.8.5 | 1590_._329_._peg_._1883 | -
Phosphatidylglycerol synthase (n-C16:0) | Glycerol-3-phosphate + CDP-1,2-dihexadecanoylglycerol ⇌ CMP + Phosphatidylglycerophosphate dihexadecanoyl | cytosol | 2.7.8.5 | 1590_._329_._peg_._1883 | -
Phosphatidylglycerol synthase (n-C18:1) | Glycerol-3-phosphate + CDP-1,2-dioctadec-11-enoylglycerol ⇌ CMP + Phosphatidylglycerophosphate dioctadec-11-enoyl | cytosol | 2.7.8.5 | 1590_._329_._peg_._1883 | -
isohexadecanoyl-CDPdiacylglycerol:sn-glycerol-3-phosphate 3-phosphatidyltransferase | Glycerol-3-phosphate + CDP-1,2-diisohexadecanoylglycerol ⇌ CMP + Diisohexadecanoylphosphatidylglycerophosphate | cytosol | 2.7.8.5 | 1590_._329_._peg_._1883 | -
Phosphatidylglycerol synthase (n-C18:0) | Glycerol-3-phosphate + CDP-1,2-dioctadecanoylglycerol ⇌ CMP + Phosphatidylglycerophosphate dioctadecanoyl | cytosol | 2.7.8.5 | 1590_._329_._peg_._1883 | -
Phosphatidylglycerol synthase (n-C14:1) | Glycerol-3-phosphate + CDP-1,2-ditetradec-7-enoylglycerol ⇌ CMP + Phosphatidylglycerophosphate ditetradec-7-enoyl | cytosol | 2.7.8.5 | 1590_._329_._peg_._1883 | -
Phosphatidylglycerol synthase (n-C14:0) | Glycerol-3-phosphate + CDP-1,2-ditetradecanoylglycerol ⇌ CMP + Phosphatidylglycerophosphate ditetradecanoyl | cytosol | 2.7.8.5 | 1590_._329_._peg_._1883 | -
isoheptadecanoyl-CDPdiacylglycerol:sn-glycerol-3-phosphate 3-phosphatidyltransferase | Glycerol-3-phosphate + CDP-1,2-diisoheptadecanoylglycerol ⇌ CMP + Diisoheptadecanoylphosphatidylglycerophosphate | cytosol | 2.7.8.5 | 1590_._329_._peg_._1883 | -
isoheptadecanoyl-Phosphatidylglycerophosphate phosphohydrolase | H2O + Diisoheptadecanoylphosphatidylglycerophosphate → Phosphate + H+ + Diisoheptadecanoylphosphatidylglycerol | cytosol | 3.1.3.27 | - | -
isoheptadecanoyl-cardiolipin synthase | 2 Diisoheptadecanoylphosphatidylglycerol → Glycerol + Isoheptadecanoylcardiolipin (B. subtilis) | cytosol | - | - | -
isotetradecanoyl-CDPdiacylglycerol:sn-glycerol-3-phosphate 3-phosphatidyltransferase | Glycerol-3-phosphate + CDP-1,2-diisotetradecanoylglycerol ⇌ CMP + Diisotetradecanoylphosphatidylglycerophosphate | cytosol | 2.7.8.5 | 1590_._329_._peg_._1883 | -
Phosphatidylglycerol synthase (n-C12:0) | Glycerol-3-phosphate + CDP-1,2-didodecanoylglycerol ⇌ CMP + Phosphatidylglycerophosphate didodecanoyl | cytosol | 2.7.8.5 | 1590_._329_._peg_._1883 | -
Phosphatidylglycerol synthase (n-C16:1) | Glycerol-3-phosphate + CDP-1,2-dihexadec-9-enoylglycerol ⇌ CMP + Phosphatidylglycerophosphate dihexadec-9-enoyl | cytosol | 2.7.8.5 | 1590_._329_._peg_._1883 | -
Lysophospholipase L2 (2-acylglycerophosphotidate, n-C18:0) | 2 H+ + Glycerol-3-phosphate + ocdca → H2O + 2-octadecanoyl-sn-glycerol 3-phosphate | cytosol | 3.1.1.5 | - | -
Phospholipase A1 (phosphatidate, n-C18:0) (periplasm) | H+ + ocdca + 2-octadecanoyl-sn-glycerol 3-phosphate → H2O + 1,2-dioctadecanoyl-sn-glycerol 3-phosphate | cytosol | 3.1.1.32 | - | -
CDP-diacylglycerol synthetase (n-C18:0) | CTP + 1,2-dioctadecanoyl-sn-glycerol 3-phosphate ⇌ PPi + H+ + CDP-1,2-dioctadecanoylglycerol | cytosol | 2.7.7.41 | 1590_._329_._peg_._903 | -
Phosphatidate phosphatase (n-C18:0) | H2O + 1,2-dioctadecanoyl-sn-glycerol 3-phosphate → Phosphate + H+ + 1,2-Diacyl-sn-glycerol dioctadecanoyl | cytosol | 3.1.3.4 | - | -
stearoyl-UDP-glucosyltransferase (monoglucosyl) | UDP-glucose + 1,2-Diacyl-sn-glycerol dioctadecanoyl → UDP + Monoglucosyl-1,2 distearoylglycerol | cytosol | - | - | -
stearoyl-UDP-glucosyltransferase (diglucosyl) | UDP-glucose + Monoglucosyl-1,2 distearoylglycerol → UDP + Diglucosyl-1,2 distearoylglycerol | cytosol | - | - | -
stearoyl-lipoteichoic acid synthesis (n=24), linked, unsubstituted | 24 CDPglycerol + Diglucosyl-1,2 distearoylglycerol → 24 CMP + 24 H+ + Stearoyllipoteichoic acid (n=24), linked, unsubstituted | cytosol | 2.7.8.12 | - | -
stearoyl-lipoteichoic acid synthesis (n=24), linked, glucose substituted | 24 UDP-glucose + Stearoyllipoteichoic acid (n=24), linked, unsubstituted ⇌ 24 UDP + Stearoyllipoteichoic acid (n=24), linked, glucose substituted | cytosol | 2.4.1.52 | 1590_._329_._peg_._2560 or 1590_._329_._peg_._2561 or 1590_._329_._peg_._2563 or 1590_._329_._peg_._3067 | -
stearoyl-lipoteichoic acid synthesis (n=24), unlinked, D-alanine substituted | 24 ATP + 24 D-Alanine + Stearoyllipoteichoic acid (n=24), linked, unsubstituted → 24 PPi + 24 AMP + 48 H+ + Stearoyllipoteichoic acid (n=24), linked, D-alanine substituted | cytosol | - | 1590_._329_._peg_._873 | -
stearoyl-lipoteichoic acid synthesis (n=24), linked, N-acetylglucosamine substituted | 24 UDP-N-acetylglucosamine + Stearoyllipoteichoic acid (n=24), linked, unsubstituted → 24 UDP + Stearoyllipoteichoic acid (n=24), linked, N-acetyl-D-glucosamine | cytosol | 2.7.8.- | - | -
isoheptadecanoyl-glycerol-3-phosphate O-acyltransferase | Glycerol-3-phosphate + fa11coa → CoA + 1-isoheptadecanoyl-sn-glycerol 3-phosphate | cytosol | 2.3.1.15 | - | -
isoheptadecanoyl-1-acylglycerol-3-phosphate O-acyltransferase | fa11coa + 1-isoheptadecanoyl-sn-glycerol 3-phosphate → CoA + H+ + 1,2-diisoheptadecanoyl-sn-glycerol 3-phosphate | cytosol | 2.3.1.51 | - | -
isoheptadecanoyl-phosphatidate cytidylyltransferase | CTP + 1,2-diisoheptadecanoyl-sn-glycerol 3-phosphate ⇌ PPi + H+ + CDP-1,2-diisoheptadecanoylglycerol | cytosol | 2.7.7.41 | 1590_._329_._peg_._903 | -
isoheptadecanoyl-CDPdiacylglycerol-serine O-phosphatidyltransferase | L-Serine + CDP-1,2-diisoheptadecanoylglycerol → CMP + 2 H+ + Diisoheptadecanoylphosphatidylserine | cytosol | 2.7.8.8 | - | -
isoheptadecanoyl-phosphatidylserine decarboxylase | 2 H+ + Diisoheptadecanoylphosphatidylserine → CO2 + Diisoheptadecanoylphosphatidylethanolamine | cytosol | 4.1.1.65 | - | -
isoheptadecanoyl-phosphatidic acid phosphatase | H2O + 1,2-diisoheptadecanoyl-sn-glycerol 3-phosphate → Phosphate + H+ + 1,2-Diisoheptadecanoyl-sn-glycerol | cytosol | 3.1.3.4 | - | -
isoheptadecanoyl-UDP-glucosyltransferase (monoglucosyl) | UDP-glucose + 1,2-Diisoheptadecanoyl-sn-glycerol → UDP + Monoglucosyl-1,2 diisoheptadecanoylglycerol | cytosol | - | - | -
isoheptadecanoyl-UDP-glucosyltransferase (diglucosyl) | UDP-glucose + Monoglucosyl-1,2 diisoheptadecanoylglycerol → UDP + Diglucosyl-1,2 diisoheptadecanoylglycerol | cytosol | - | - | -
isoheptadecanoyl-lipoteichoic acid synthesis (n=24), linked, unsubstituted | 24 CDPglycerol + Diglucosyl-1,2 diisoheptadecanoylglycerol → 24 CMP + 24 H+ + Isoheptadecanoyllipoteichoic acid (n=24), linked, unsubstituted | cytosol | 2.7.8.12 | - | -
isoheptadecanoyl-lipoteichoic acid synthesis (n=24), linked, glucose substituted | 24 UDP-glucose + Isoheptadecanoyllipoteichoic acid (n=24), linked, unsubstituted ⇌ 24 UDP + Isoheptadecanoyllipoteichoic acid (n=24), linked, glucose substituted | cytosol | 2.4.1.52 | 1590_._329_._peg_._2560 or 1590_._329_._peg_._2561 or 1590_._329_._peg_._2563 or 1590_._329_._peg_._3067 | -
isoheptadecanoyl-lipoteichoic acid synthesis (n=24), unlinked, D-alanine substituted | 24 ATP + 24 D-Alanine + Isoheptadecanoyllipoteichoic acid (n=24), linked, unsubstituted → 24 PPi + 24 AMP + 48 H+ + Isoheptadecanoyllipoteichoic acid (n=24), linked, D-alanine substituted | cytosol | - | 1590_._329_._peg_._873 | -
isoheptadecanoyl-lipoteichoic acid synthesis (n=24), linked, N-acetylglucosamine substituted | 24 UDP-N-acetylglucosamine + Isoheptadecanoyllipoteichoic acid (n=24), linked, unsubstituted → 24 UDP + Isoheptadecanoyllipoteichoic acid (n=24), linked, N-acetyl-D-glucosamine | cytosol | 2.7.8.- | - | -
anteisoheptadecanoyl-CDPdiacylglycerol-serine O-phosphatidyltransferase | L-Serine + CDP-1,2-dianteisoheptadecanoylglycerol → CMP + 2 H+ + Dianteisoheptadecanoylphosphatidylserine | cytosol | 2.7.8.8 | - | -
anteisoheptadecanoyl-phosphatidylserine decarboxylase | 2 H+ + Dianteisoheptadecanoylphosphatidylserine → CO2 + Dianteisoheptadecanoylphosphatidylethanolamine | cytosol | 4.1.1.65 | - | -
anteisoheptadecanoyl-phosphatidic acid phosphatase | H2O + 1,2-dianteisoheptadecanoyl-sn-glycerol 3-phosphate → Phosphate + H+ + 1,2-Dianteisoheptadecanoyl-sn-glycerol | cytosol | 3.1.3.4 | - | -
anteisoheptadecanoyl-UDP-glucosyltransferase (monoglucosyl) | UDP-glucose + 1,2-Dianteisoheptadecanoyl-sn-glycerol → UDP + Monoglucosyl-1,2 dianteisoheptadecanoylglycerol | cytosol | - | - | -
anteisoheptadecanoyl-UDP-glucosyltransferase (diglucosyl) | UDP-glucose + Monoglucosyl-1,2 dianteisoheptadecanoylglycerol → UDP + Diglucosyl-1,2 dianteisoheptadecanoylglycerol | cytosol | - | - | -
anteisoheptadecanoyl-lipoteichoic acid synthesis (n=24), linked, unsubstituted | 24 CDPglycerol + Diglucosyl-1,2 dianteisoheptadecanoylglycerol → 24 CMP + 24 H+ + Anteisoheptadecanoyllipoteichoic acid (n=24), linked, unsubstituted | cytosol | 2.7.8.12 | - | -
anteisoheptadecanoyl-lipoteichoic acid synthesis (n=24), linked, glucose substituted | 24 UDP-glucose + Anteisoheptadecanoyllipoteichoic acid (n=24), linked, unsubstituted ⇌ 24 UDP + Anteisoheptadecanoyllipoteichoic acid (n=24), linked, glucose substituted | cytosol | 2.4.1.52 | 1590_._329_._peg_._2560 or 1590_._329_._peg_._2561 or 1590_._329_._peg_._2563 or 1590_._329_._peg_._3067 | -
anteisoheptadecanoyl-lipoteichoic acid synthesis (n=24), unlinked, D-alanine substituted | 24 ATP + 24 D-Alanine + Anteisoheptadecanoyllipoteichoic acid (n=24), linked, unsubstituted → 24 PPi + 24 AMP + 48 H+ + Anteisoheptadecanoyllipoteichoic acid (n=24), linked, D-alanine substituted | cytosol | - | 1590_._329_._peg_._873 | -
anteisoheptadecanoyl-lipoteichoic acid synthesis (n=24), linked, N-acetylglucosamine substituted | 24 UDP-N-acetylglucosamine + Anteisoheptadecanoyllipoteichoic acid (n=24), linked, unsubstituted → 24 UDP + Anteisoheptadecanoyllipoteichoic acid (n=24), linked, N-acetyl-D-glucosamine | cytosol | 2.7.8.- | - | -
12-methyl-tetra-decanoyl-ACP:[acyl-carrier-protein] transferase | CoA + 2 H+ + 12-methyl-tetra-decanoyl-ACP ⇌ fa4coa + ACP | cytosol | 2.3.1.0 | 1590_._329_._peg_._650 | -
12-methyl-tridecanoyl-ACP:[acyl-carrier-protein] transferase | CoA + 2 H+ + 12-methyl-tridecanoyl-ACP ⇌ fa1coa + ACP | cytosol | 2.3.1.0 | 1590_._329_._peg_._650 | -
15-methyl-hexa-decanoyl-ACP:[acyl-carrier-protein] transferase | CoA + 2 H+ + 15-methyl-hexa-decanoyl-ACP ⇌ fa11coa + ACP | cytosol | 2.3.1.0 | 1590_._329_._peg_._650 | -
14-methyl-pentadecanoyl-ACP:[acyl-carrier-protein] transferase | CoA + 2 H+ + 14-methyl-pentadecanoyl-ACP ⇌ fa6coa + ACP | cytosol | 2.3.1.0 | 1590_._329_._peg_._650 | -
3-methylbutanoyl-CoA:[acyl-carrier-protein] transferase | Isovaleryl-CoA + ACP ⇌ CoA + H+ + isovaleryl-ACP | cytosol | 2.3.1.0 | 1590_._329_._peg_._650 | -
3-methylbutanoyl-ACP:malonyl-[acyl-carrier-protein] C-acyltransferase (decarboxylating) | Malonyl-acyl-carrierprotein- + isovaleryl-ACP → CO2 + ACP + 5-methyl-3-oxo-hexanoyl-ACP | cytosol | 2.3.1.0 | (1590_._329_._peg_._2424 or 1590_._329_._peg_._648) and 1590_._329_._peg_._652 | -
5-methyl-3-oxo-hexanoyl-ACP:NADP+ oxidoreductase | NADPH + H+ + 5-methyl-3-oxo-hexanoyl-ACP → NADP + 5-methyl-3-hydroxy-hexanoyl-ACP | cytosol | 1.1.1.0 | - | -
5-methyl-3-hydroxy-hexanoyl-ACP hydro-lyase | 5-methyl-3-hydroxy-hexanoyl-ACP → H2O + 5-methyl-trans-hex-2-enoyl-ACP | cytosol | 4.2.1.0 | - | -
5-methyl-trans-hex-2-enoyl-ACP:NAD+ oxidoreductase (A-specific) | NADH + H+ + 5-methyl-trans-hex-2-enoyl-ACP → NAD + 5-methyl-hexanoyl-ACP | cytosol | 1.3.1.0 | 1590_._329_._peg_._658 | -
5-methyl-hexanoyl-ACP:malonyl-[acyl-carrier-protein] C-acyltransferase (decarboxylating) | Malonyl-acyl-carrierprotein- + 5-methyl-hexanoyl-ACP → CO2 + ACP + 7-methyl-3-oxo-octanoyl-ACP | cytosol | 2.3.1.0 | (1590_._329_._peg_._2424 or 1590_._329_._peg_._648) and 1590_._329_._peg_._652 | -
7-methyl-3-oxo-octanoyl-ACP:NADP+ oxidoreductase | NADPH + H+ + 7-methyl-3-oxo-octanoyl-ACP → NADP + 7-methyl-3-hydroxy-octanoyl-ACP | cytosol | 1.1.1.0 | - | -
7-methyl-3-hydroxy-octanoyl-ACP hydro-lyase | 7-methyl-3-hydroxy-octanoyl-ACP → H2O + 7-methyl-trans-oct-2-enoyl-ACP | cytosol | 4.2.1.0 | - | -
7-methyl-trans-oct-2-enoyl-ACP:NAD+ oxidoreductase (A-specific) | NADH + H+ + 7-methyl-trans-oct-2-enoyl-ACP → NAD + 7-methyl-octanoyl-ACP | cytosol | 1.3.1.0 | 1590_._329_._peg_._658 | -
7-methyl-octanoyl-ACP:malonyl-[acyl-carrier-protein] C-acyltransferase (decarboxylating) | Malonyl-acyl-carrierprotein- + 7-methyl-octanoyl-ACP → CO2 + ACP + 9-methyl-3-oxo-decanoyl-ACP | cytosol | 2.3.1.0 | (1590_._329_._peg_._2424 or 1590_._329_._peg_._648) and 1590_._329_._peg_._652 | -
9-methyl-3-oxo-decanoyl-ACP:NADP+ oxidoreductase | NADPH + H+ + 9-methyl-3-oxo-decanoyl-ACP → NADP + 9-methyl-3-hydroxy-decanoyl-ACP | cytosol | 1.1.1.0 | - | -
9-methyl-3-hydroxy-decanoyl-ACP hydro-lyase | 9-methyl-3-hydroxy-decanoyl-ACP → H2O + 9-methyl-trans-dec-2-enoyl-ACP | cytosol | 4.2.1.0 | - | -
9-methyl-trans-dec-2-enoyl-ACP:NAD+ oxidoreductase (A-specific) | NADH + H+ + 9-methyl-trans-dec-2-enoyl-ACP → NAD + 9-methyl-decanoyl-ACP | cytosol | 1.3.1.0 | 1590_._329_._peg_._658 | -
9-methyl-decanoyl-ACP:malonyl-[acyl-carrier-protein] C-acyltransferase (decarboxylating) | Malonyl-acyl-carrierprotein- + 9-methyl-decanoyl-ACP → CO2 + ACP + 11-methyl-3-oxo-dodecanoyl-ACP | cytosol | 2.3.1.0 | (1590_._329_._peg_._2424 or 1590_._329_._peg_._648) and 1590_._329_._peg_._652 | -
11-methyl-3-oxo-dodecanoyl-ACP:NADP+ oxidoreductase | NADPH + H+ + 11-methyl-3-oxo-dodecanoyl-ACP → NADP + 11-methyl-3-hydroxy-dodecanoyl-ACP | cytosol | 1.1.1.0 | - | -
11-methyl-3-hydroxy-dodecanoyl-ACP hydro-lyase | 11-methyl-3-hydroxy-dodecanoyl-ACP → H2O + 11-methyl-trans-dodec-2-enoyl-ACP | cytosol | 4.2.1.0 | - | -
11-methyl-trans-dodec-2-enoyl-ACP:NAD+ oxidoreductase (A-specific) | NADH + H+ + 11-methyl-trans-dodec-2-enoyl-ACP → NAD + 11-methyl-dodecanoyl-ACP | cytosol | 1.3.1.0 | 1590_._329_._peg_._658 | -
11-methyl-dodecanoyl-ACP:malonyl-[acyl-carrier-protein] C-acyltransferase (decarboxylating) | Malonyl-acyl-carrierprotein- + 11-methyl-dodecanoyl-ACP → CO2 + ACP + 13-methyl-3-oxo-tetra-decanoyl-ACP | cytosol | 2.3.1.0 | (1590_._329_._peg_._2424 or 1590_._329_._peg_._648) and 1590_._329_._peg_._652 | -
13-methyl-3-oxo-tetra-decanoyl-ACP:NADP+ oxidoreductase | NADPH + H+ + 13-methyl-3-oxo-tetra-decanoyl-ACP → NADP + 13-methyl-3-hydroxy-tetra-decanoyl-ACP | cytosol | 1.1.1.0 | - | -
13-methyl-3-hydroxy-tetra-decanoyl-ACP hydro-lyase | 13-methyl-3-hydroxy-tetra-decanoyl-ACP → H2O + 13-methyl-trans-tetra-dec-2-enoyl-ACP | cytosol | 4.2.1.0 | - | -
13-methyl-trans-tetra-dec-2-enoyl-ACP:NAD+ oxidoreductase (A-specific) | NADH + H+ + 13-methyl-trans-tetra-dec-2-enoyl-ACP → NAD + 13-methyl-tetra-decanoyl-ACP | cytosol | 1.3.1.0 | 1590_._329_._peg_._658 | -
13-methyl-tetra-decanoyl-ACP:malonyl-[acyl-carrier-protein] C-acyltransferase (decarboxylating) | Malonyl-acyl-carrierprotein- + 13-methyl-tetra-decanoyl-ACP → CO2 + ACP + 15-methyl-3-oxo-hexa-decanoyl-ACP | cytosol | 2.3.1.0 | (1590_._329_._peg_._2424 or 1590_._329_._peg_._648) and 1590_._329_._peg_._652 | -
15-methyl-3-oxo-hexa-decanoyl-ACP:NADP+ oxidoreductase | NADPH + H+ + 15-methyl-3-oxo-hexa-decanoyl-ACP → NADP + 15-methyl-3-hydroxy-hexa-decanoyl-ACP | cytosol | 1.1.1.0 | - | -
15-methyl-3-hydroxy-hexa-decanoyl-ACP hydro-lyase | 15-methyl-3-hydroxy-hexa-decanoyl-ACP → H2O + 15-methyl-trans-hexa-dec-2-enoyl-ACP | cytosol | 4.2.1.0 | - | -
15-methyl-trans-hexa-dec-2-enoyl-ACP:NAD+ oxidoreductase (A-specific) | NADH + H+ + 15-methyl-trans-hexa-dec-2-enoyl-ACP → NAD + 15-methyl-hexa-decanoyl-ACP | cytosol | 1.3.1.0 | 1590_._329_._peg_._658 | -
4-methyl-3-oxo-hexanoyl-ACP:NADP+ oxidoreductase | NADPH + H+ + 4-methyl-3-oxo-hexanoyl-ACP → NADP + 4-methyl-3-hydroxy-hexanoyl-ACP | cytosol | 1.1.1.0 | - | -
4-methyl-3-hydroxy-hexanoyl-ACP hydro-lyase | 4-methyl-3-hydroxy-hexanoyl-ACP → H2O + 4-methyl-trans-hex-2-enoyl-ACP | cytosol | 4.2.1.0 | - | -
4-methyl-trans-hex-2-enoyl-ACP:NAD+ oxidoreductase (A-specific) | NADH + H+ + 4-methyl-trans-hex-2-enoyl-ACP → NAD + 4-methyl-hexanoyl-ACP | cytosol | 1.3.1.0 | 1590_._329_._peg_._658 | -
4-methyl-hexanoyl-ACP:malonyl-[acyl-carrier-protein] C-acyltransferase (decarboxylating) | Malonyl-acyl-carrierprotein- + 4-methyl-hexanoyl-ACP → CO2 + ACP + 6-methyl-3-oxo-octanoyl-ACP | cytosol | 2.3.1.0 | (1590_._329_._peg_._2424 or 1590_._329_._peg_._648) and 1590_._329_._peg_._652 | -
6-methyl-3-oxo-octanoyl-ACP:NADP+ oxidoreductase | NADPH + H+ + 6-methyl-3-oxo-octanoyl-ACP → NADP + 6-methyl-3-hydroxy-octanoyl-ACP | cytosol | 1.1.1.0 | - | -
6-methyl-3-hydroxy-octanoyl-ACP hydro-lyase | 6-methyl-3-hydroxy-octanoyl-ACP → H2O + 6-methyl-trans-oct-2-enoyl-ACP | cytosol | 4.2.1.0 | - | -
6-methyl-trans-oct-2-enoyl-ACP:NAD+ oxidoreductase (A-specific) | NADH + H+ + 6-methyl-trans-oct-2-enoyl-ACP → NAD + 6-methyl-octanoyl-ACP | cytosol | 1.3.1.0 | 1590_._329_._peg_._658 | -
6-methyl-octanoyl-ACP:malonyl-[acyl-carrier-protein] C-acyltransferase (decarboxylating) | Malonyl-acyl-carrierprotein- + 6-methyl-octanoyl-ACP → CO2 + ACP + 8-methyl-3-oxo-decanoyl-ACP | cytosol | 2.3.1.0 | (1590_._329_._peg_._2424 or 1590_._329_._peg_._648) and 1590_._329_._peg_._652 | -
8-methyl-3-oxo-decanoyl-ACP:NADP+ oxidoreductase | NADPH + H+ + 8-methyl-3-oxo-decanoyl-ACP → NADP + 8-methyl-3-hydroxy-decanoyl-ACP | cytosol | 1.1.1.0 | - | -
8-methyl-3-hydroxy-decanoyl-ACP hydro-lyase | 8-methyl-3-hydroxy-decanoyl-ACP → H2O + 8-methyl-trans-dec-2-enoyl-ACP | cytosol | 4.2.1.0 | - | -
8-methyl-trans-dec-2-enoyl-ACP:NAD+ oxidoreductase (A-specific) | NADH + H+ + 8-methyl-trans-dec-2-enoyl-ACP → NAD + 8-methyl-decanoyl-ACP | cytosol | 1.3.1.0 | 1590_._329_._peg_._658 | -
8-methyl-decanoyl-ACP:malonyl-[acyl-carrier-protein] C-acyltransferase (decarboxylating) | Malonyl-acyl-carrierprotein- + 8-methyl-decanoyl-ACP → CO2 + ACP + 10-methyl-3-oxo-dodecanoyl-ACP | cytosol | 2.3.1.0 | (1590_._329_._peg_._2424 or 1590_._329_._peg_._648) and 1590_._329_._peg_._652 | -
10-methyl-3-oxo-dodecanoyl-ACP:NADP+ oxidoreductase | NADPH + H+ + 10-methyl-3-oxo-dodecanoyl-ACP → NADP + 10-methyl-3-hydroxy-dodecanoyl-ACP | cytosol | 1.1.1.0 | - | -
10-methyl-3-hydroxy-dodecanoyl-ACP hydro-lyase | 10-methyl-3-hydroxy-dodecanoyl-ACP → H2O + 10-methyl-trans-dodec-2-enoyl-ACP | cytosol | 4.2.1.0 | - | -
10-methyl-trans-dodec-2-enoyl-ACP:NAD+ oxidoreductase (A-specific) | NADH + H+ + 10-methyl-trans-dodec-2-enoyl-ACP → NAD + 10-methyl-dodecanoyl-ACP | cytosol | 1.3.1.0 | 1590_._329_._peg_._658 | -
10-methyl-dodecanoyl-ACP:malonyl-[acyl-carrier-protein] C-acyltransferase (decarboxylating) | Malonyl-acyl-carrierprotein- + 10-methyl-dodecanoyl-ACP → CO2 + ACP + 12-methyl-3-oxo-tetra-decanoyl-ACP | cytosol | 2.3.1.0 | (1590_._329_._peg_._2424 or 1590_._329_._peg_._648) and 1590_._329_._peg_._652 | -
12-methyl-3-oxo-tetra-decanoyl-ACP:NADP+ oxidoreductase | NADPH + H+ + 12-methyl-3-oxo-tetra-decanoyl-ACP → NADP + 12-methyl-3-hydroxy-tetra-decanoyl-ACP | cytosol | 1.1.1.0 | - | -
12-methyl-3-hydroxy-tetra-decanoyl-ACP hydro-lyase | 12-methyl-3-hydroxy-tetra-decanoyl-ACP → H2O + 12-methyl-trans-tetra-dec-2-enoyl-ACP | cytosol | 4.2.1.0 | - | -